CDP-6-deoxy-D-gulose biosynthesis in an organism or community that the file does not name
Subsystem of MGYG000316747.gff (ParkinsonLab/ChickenGIT_modeling), a genome-scale metabolic model of an organism or community that the file does not name. It holds 5 reactions and 2 genes.

- Glucose-1-phosphate <=> D-glucose-6-phosphate in the cytosol. alpha-D-Glucose 1-phosphate 1,6-phosphomutase (EC 5.4.2.2, 2.7.5.1), encoded by MGYG000316747_1_72146_73753 or MGYG000316747_1_84647_86158.
- Ribose 1-phosphate <=> ribose-5-phosphate in the cytosol. D-Ribose 1,5-phosphomutase (EC 5.4.2.2, 2.7.5.1), encoded by MGYG000316747_1_72146_73753 or MGYG000316747_1_84647_86158.
- alpha-D-Hexose 1-phosphate <=> alpha-D-Hexose 6-phosphate in the cytosol. alpha-D-Hexose 1-phosphate 1,6-phosphomutase (EC 5.4.2.2, 2.7.5.1), encoded by MGYG000316747_1_72146_73753 or MGYG000316747_1_84647_86158.
- Glucose-1-phosphate <=> beta-D-Glucose 6-phosphate in the cytosol. alpha-D-glucose 1,6-phosphomutase (EC 5.4.2.2, 2.7.5.1), encoded by MGYG000316747_1_72146_73753 or MGYG000316747_1_84647_86158.
- Ribose 1-phosphate <=> alpha-D-Ribose 5-phosphate in the cytosol. D-Ribose 1,5-phosphomutase (EC 5.4.2.2, 2.7.5.1), encoded by MGYG000316747_1_72146_73753 or MGYG000316747_1_84647_86158.